methylglyoxal degradation III in an organism or community that the file does not name
Subsystem of GCA_036503815.1 (dienerlab/2026_strain_course), a genome-scale metabolic model of an organism or community that the file does not name. It holds 27 reactions and 15 genes.

- NAD + Glycerol ⇌ H+ + NADH + D-Glyceraldehyde in the cytosol. Glycerol:NAD+ oxidoreductase (EC 1.1.1.1), encoded by AP027764_1_130 or AP027764_1_1364 or AP027764_1_2096 or AP027764_1_2397 or AP027764_1_2605 or AP027764_1_3393 or AP027764_1_3455 or AP027764_1_3513 or AP027764_1_3613 or AP027764_1_744 or AP027764_1_753 or AP027764_1_988.
- NADP + Glycerol ⇌ H+ + NADPH + D-Glyceraldehyde in the cytosol. Glycerol:NADP+ oxidoreductase (EC 1.1.1.21), encoded by AP027764_1_130 or AP027764_1_1364 or AP027764_1_2096 or AP027764_1_2605 or AP027764_1_3393 or AP027764_1_3487 or AP027764_1_3513 or AP027764_1_3613 or AP027764_1_3994 or AP027764_1_744 or AP027764_1_745 or AP027764_1_753 or AP027764_1_988.
- NADP + Xylitol ⇌ H+ + NADPH + Xylose in the cytosol. Xylitol:NADP+ oxidoreductase (EC 1.1.1.21), encoded by AP027764_1_2096 or AP027764_1_3393 or AP027764_1_3513 or AP027764_1_3613 or AP027764_1_744 or AP027764_1_745 or AP027764_1_753.
- NAD + L-Lyxitol ⇌ H+ + NADH + L-Arabinose in the cytosol. L-Arabitol:NAD+ 1-oxidoreductase (EC 1.1.1.21), encoded by AP027764_1_2096 or AP027764_1_3393 or AP027764_1_3513 or AP027764_1_3613 or AP027764_1_744 or AP027764_1_745 or AP027764_1_753.
- NADP + L-Lyxitol ⇌ H+ + NADPH + L-Arabinose in the cytosol. L-Arabitol:NADP+ 1-oxidoreductase (EC 1.1.1.21), encoded by AP027764_1_2096 or AP027764_1_3393 or AP027764_1_3513 or AP027764_1_3613 or AP027764_1_744 or AP027764_1_745 or AP027764_1_753.
- NADP + Sorbitol ⇌ H+ + D-Glucose + NADPH in the cytosol. D-Glucitol:NADP+ 1-oxidoreductase (EC 1.1.1.21), encoded by AP027764_1_2096 or AP027764_1_3393 or AP027764_1_3513 or AP027764_1_3613 or AP027764_1_744 or AP027764_1_745 or AP027764_1_753.
- NADP + 1,2-Propanediol ⇌ H+ + NADPH + Lactaldehyde in the cytosol. Propane-1,2-diol:NAD+ 1-oxidoreductase (EC 1.1.1.21), encoded by AP027764_1_2096 or AP027764_1_3393 or AP027764_1_3487 or AP027764_1_3513 or AP027764_1_3613 or AP027764_1_3994 or AP027764_1_744 or AP027764_1_745 or AP027764_1_753.
- NAD + Lactaldehyde ⇌ H+ + NADH + 2-Oxopropanal in the cytosol. Lactaldehyde:NAD+ 1-oxidoreductase (EC 1.1.1.21), encoded by AP027764_1_2096 or AP027764_1_3393 or AP027764_1_3513 or AP027764_1_3613 or AP027764_1_744 or AP027764_1_745 or AP027764_1_753.
- NAD + D-Lactaldehyde ⇌ H+ + NADH + 2-Oxopropanal in the cytosol. (R)-Lactaldehyde:NAD+ oxidoreductase (EC 1.1.1.21), encoded by AP027764_1_2096 or AP027764_1_3393 or AP027764_1_3513 or AP027764_1_3613 or AP027764_1_744 or AP027764_1_745 or AP027764_1_753.
- H+ + NADPH + 2-Oxopropanal ⇌ NADP + Acetol in the cytosol. aldose reductase (methylglyoxal) (EC 1.1.1.21), encoded by AP027764_1_2096 or AP027764_1_3393 or AP027764_1_3513 or AP027764_1_3613 or AP027764_1_744 or AP027764_1_745 or AP027764_1_753.
- NAD + L-Lactaldehyde ⇌ H+ + NADH + 2-Oxopropanal in the cytosol. Lactaldehyde:NAD+ 1-oxidoreductase (EC 1.1.1.21), encoded by AP027764_1_2096 or AP027764_1_3393 or AP027764_1_3513 or AP027764_1_3613 or AP027764_1_744 or AP027764_1_745 or AP027764_1_753.
- NAD + Alditol ⇌ H+ + NADH + Aldose in the cytosol. Alditol:NAD+ 1-oxidoreductase (EC 1.1.1.21), encoded by AP027764_1_2096 or AP027764_1_3393 or AP027764_1_3513 or AP027764_1_3613 or AP027764_1_744 or AP027764_1_745 or AP027764_1_753.
- NADP + Alditol ⇌ H+ + NADPH + Aldose in the cytosol. Alditol:NADP+ 1-oxidoreductase (EC 1.1.1.21), encoded by AP027764_1_2096 or AP027764_1_3393 or AP027764_1_3513 or AP027764_1_3613 or AP027764_1_744 or AP027764_1_745 or AP027764_1_753.
- H+ + NADH + Galactose ⇌ NAD + Dulcose in the cytosol. galactitol:NAD+ 1-oxidoreductase (EC 1.1.1.21), encoded by AP027764_1_2096 or AP027764_1_3393 or AP027764_1_3513 or AP027764_1_3613 or AP027764_1_744 or AP027764_1_745 or AP027764_1_753.
- H+ + NADPH + Galactose ⇌ NADP + Dulcose in the cytosol. galactitol:NADP+ 1-oxidoreductase (EC 1.1.1.21), encoded by AP027764_1_2096 or AP027764_1_3393 or AP027764_1_3513 or AP027764_1_3613 or AP027764_1_744 or AP027764_1_745 or AP027764_1_753.
- H+ + NADH + beta D-Galactose ⇌ NAD + Dulcose in the cytosol. galactitol:NAD+ 1-oxidoreductase (EC 1.1.1.21), encoded by AP027764_1_2096 or AP027764_1_3393 or AP027764_1_3513 or AP027764_1_3613 or AP027764_1_744 or AP027764_1_745 or AP027764_1_753.
- H+ + NADH + alpha-D-Galactose ⇌ NAD + Dulcose in the cytosol. galactitol:NAD+ 1-oxidoreductase (EC 1.1.1.21), encoded by AP027764_1_2096 or AP027764_1_3393 or AP027764_1_3513 or AP027764_1_3613 or AP027764_1_744 or AP027764_1_745 or AP027764_1_753.
- H+ + NADPH + beta D-Galactose ⇌ NADP + Dulcose in the cytosol. galactitol:NADP+ 1-oxidoreductase (EC 1.1.1.21), encoded by AP027764_1_2096 or AP027764_1_3393 or AP027764_1_3513 or AP027764_1_3613 or AP027764_1_744 or AP027764_1_745 or AP027764_1_753.
- H+ + NADPH + alpha-D-Galactose ⇌ NADP + Dulcose in the cytosol. galactitol:NADP+ 1-oxidoreductase (EC 1.1.1.21), encoded by AP027764_1_2096 or AP027764_1_3393 or AP027764_1_3513 or AP027764_1_3613 or AP027764_1_744 or AP027764_1_745 or AP027764_1_753.
- NADP + Xylitol ⇌ H+ + NADPH + alpha-D-Xylose in the cytosol. xylitol:NADP+ oxidoreductase (EC 1.1.1.21), encoded by AP027764_1_2096 or AP027764_1_3393 or AP027764_1_3513 or AP027764_1_3613 or AP027764_1_744 or AP027764_1_745 or AP027764_1_753.
- NADP + Xylitol ⇌ H+ + NADPH + beta-D-Xylose in the cytosol. xylitol:NADP+ oxidoreductase (EC 1.1.1.21), encoded by AP027764_1_2096 or AP027764_1_3393 or AP027764_1_3513 or AP027764_1_3613 or AP027764_1_744 or AP027764_1_745 or AP027764_1_753.
- NAD + L-Lyxitol ⇌ H+ + NADH + beta-L-Arabinose in the cytosol. L-Arabitol:NAD+ 1-oxidoreductase (EC 1.1.1.21), encoded by AP027764_1_2096 or AP027764_1_3393 or AP027764_1_3513 or AP027764_1_3613 or AP027764_1_744 or AP027764_1_745 or AP027764_1_753.
- NADP + L-Lyxitol ⇌ H+ + NADPH + beta-L-Arabinose in the cytosol. L-Arabitol:NADP+ 1-oxidoreductase (EC 1.1.1.21), encoded by AP027764_1_2096 or AP027764_1_3393 or AP027764_1_3513 or AP027764_1_3613 or AP027764_1_744 or AP027764_1_745 or AP027764_1_753.
- NAD + L-Lyxitol ⇌ H+ + NADH + alpha-L-Arabinose in the cytosol. L-Arabitol:NAD+ 1-oxidoreductase (EC 1.1.1.21), encoded by AP027764_1_2096 or AP027764_1_3393 or AP027764_1_3513 or AP027764_1_3613 or AP027764_1_744 or AP027764_1_745 or AP027764_1_753.
- NADP + L-Lyxitol ⇌ H+ + NADPH + alpha-L-Arabinose in the cytosol. L-Arabitol:NADP+ 1-oxidoreductase (EC 1.1.1.21), encoded by AP027764_1_2096 or AP027764_1_3393 or AP027764_1_3513 or AP027764_1_3613 or AP027764_1_744 or AP027764_1_745 or AP027764_1_753.
- NADP + (2S)-propane-1,2-diol ⇌ H+ + NADPH + L-Lactaldehyde in the cytosol. Propane-1,2-diol:NAD+ 1-oxidoreductase (EC 1.1.1.21), encoded by AP027764_1_2096 or AP027764_1_3393 or AP027764_1_3487 or AP027764_1_3513 or AP027764_1_3613 or AP027764_1_3994 or AP027764_1_744 or AP027764_1_745 or AP027764_1_753.
- NADP + (R)-1,2-Propanediol ⇌ H+ + NADPH + D-Lactaldehyde in the cytosol. Propane-1,2-diol:NAD+ 1-oxidoreductase (EC 1.1.1.21), encoded by AP027764_1_2096 or AP027764_1_3393 or AP027764_1_3513 or AP027764_1_3613 or AP027764_1_744 or AP027764_1_745 or AP027764_1_753.

Genes: AP027764_1_130, AP027764_1_1364, AP027764_1_2096, AP027764_1_2397, AP027764_1_2605, AP027764_1_3393, AP027764_1_3455, AP027764_1_3513, AP027764_1_3613, AP027764_1_744, AP027764_1_753, AP027764_1_988, AP027764_1_3487, AP027764_1_3994, AP027764_1_745